One subsystem of m9-EX_glcn_e:10.0-EX_tyr__L_e:15.0Context_Model (extrevaro/e-merlin), a genome-scale metabolic model of Escherichia coli str. K-12 substr. MG1655: 13 reactions and 19 genes.
The model file names no subsystems; reactions are grouped by the subsystem or pathway that their identifiers have in BiGG, VMH, KEGG or MetaCyc, so a group may be only a fragment of its pathway.

1. Enolase, EC 4.2.1.11
   D-Glycerate 2-phosphate ⇌ H2O + Phosphoenolpyruvate  (cytosol)
   Genes: eno [b2779]

2. Pyruvate kinase, EC 2.7.1.40
   ADP C10H12N5O10P2 + H+ + Phosphoenolpyruvate → ATP C10H12N5O13P3 + Pyruvate  (cytosol)
   Genes: pykF [b1676] or pykA [b1854]

3. Phosphoenolpyruvate synthase, EC 2.7.9.2
   ATP C10H12N5O13P3 + H2O + Pyruvate → AMP C10H12N5O7P + 2 H+ + Phosphoenolpyruvate + Phosphate  (cytosol)
   Genes: ppsA [b1702]

4. Glucose-1-phosphate adenylyltransferase, EC 2.7.7.27
   ATP C10H12N5O13P3 + D-Glucose 1-phosphate + H+ → ADPglucose C16H23N5O15P2 + Diphosphate  (cytosol)
   Genes: glgC [b3430]

5. Glycogen synthase (ADPGlc), EC 2.4.1.21
   ADPglucose C16H23N5O15P2 → ADP C10H12N5O10P2 + Glycogen C6H10O5 + H+  (cytosol)
   Genes: glgA [b3429]

6. Hexokinase (D-glucose:ATP), EC 2.7.1.1, 2.7.1.2
   ATP C10H12N5O13P3 + D-Glucose → ADP C10H12N5O10P2 + D-Glucose 6-phosphate + H+  (cytosol)
   Genes: glk [b2388]

7. Glucose-6-phosphate isomerase, EC 5.3.1.9
   D-Glucose 6-phosphate ⇌ D-Fructose 6-phosphate  (cytosol)
   Genes: pgi [b4025]

8. Phosphofructokinase, EC 2.7.1.11
   D-Fructose 6-phosphate + ATP C10H12N5O13P3 → ADP C10H12N5O10P2 + D-Fructose 1,6-bisphosphate + H+  (cytosol)
   Genes: pfkB [b1723] or pfkA [b3916]

9. Fructose-bisphosphate aldolase, EC 4.1.2.13
   D-Fructose 1,6-bisphosphate ⇌ Glyceraldehyde 3-phosphate + Dihydroxyacetone phosphate  (cytosol)
   Genes: ydjI [b1773] or fbaB [b2097] or fbaA [b2925]

10. Triose-phosphate isomerase, EC 5.3.1.1
   Dihydroxyacetone phosphate ⇌ Glyceraldehyde 3-phosphate  (cytosol)
   Genes: tpiA [b3919]

11. Glyceraldehyde-3-phosphate dehydrogenase, EC 1.2.1.12, 1.2.1.59
   Glyceraldehyde 3-phosphate + NAD+ + Phosphate ⇌ 3-Phospho-D-glyceroyl phosphate + H+ + NADH  (cytosol)
   Genes: gapA [b1779]

12. Phosphoglycerate kinase, EC 2.7.2.3
   3-Phospho-D-glycerate + ATP C10H12N5O13P3 ⇌ 3-Phospho-D-glyceroyl phosphate + ADP C10H12N5O10P2  (cytosol)
   Genes: pgk [b2926]

13. Phosphoglycerate mutase, EC 5.4.2.1, 5.4.2.11, 5.4.2.12
   D-Glycerate 2-phosphate ⇌ 3-Phospho-D-glycerate  (cytosol)
   Genes: gpmA [b0755] or gpmM [b3612] or ytjC [b4395]

Subsystem: Glycolysis / Gluconeogenesis